Cardiolipin Biosynthesis CL(12:0/14:1(9Z)/22:0/22:1(9Z)) (SMP0005986, PW006784)

Organism: Saccharomyces cerevisiae
Category: Metabolite Pathway / Metabolic

Summary
The biosynthesis of cardiolipin (CL) begins in the endoplasmic reticulum. Glycerone phosphate interacts with an NADPH resulting in the release of NADP and glycerol 3-phosphate. Glycerol 3-phosphate reacts with glycerol-3-phosphate O-acyltransferase resulting in the release of 1-acyl-sn-glycerol 3-phosphate (lysophosphatidic acid or LysoPA). The resulting compound reacts with an acyl-CoA via lysophosphatidate acyltransferase, resulting in the release of a phosphatidic acid (PA or 1,2-diacyl-sn-glycerol 3-phosphate). Phosphatidic acid is transported to the mitochondrial outer membrane. Once in, it gets transported into the mitochondrial inner membrane. The phosphatidic acid reacts with cytidine triphosphate through a phosphatidate cytidyltransferase resulting in the release of a CDP-diacylglycerol (CDP-DG). The resulting compound reacts with a glycerol 3-phosphate through a CDP-diacylglycerol-glycerol-3-phosphate 3-phosphatidyltransferase resulting in the release of cytidine monophosphate and phosphatidylglycerophosphate (PGP). PGP reacts with phosphatidylglycerophosphatase GEP4 resulting in the release of phosphatidylglycerol (PG). PG reacts with a CDP-DG through a cardiolipin synthase resulting in the release of CL and cytidine monophosphate. Cardiolipin remodelling begins with the removal of an acyl chain to form 1-monolysocardiolipin (1-MLCL) via the lipase Cld1p. This is followed by the enzyme Taz1p transferring an acyl chain from a phospholipid (e.g. phosphatidylcholine) to reform cardiolipin.

Steps
1. Hydrogen Ion + Glycerone phosphate + NADPH => NADP + Glycerol 3-phosphate
2. (2E)-Hexadecenoyl-CoA + Glycerol 3-phosphate => Coenzyme A + 1-palmitoylglycerol 3-phosphate; catalyst: Glycerol-3-phosphate O-acyltransferase (GPT2, SCT1)
3. Palmityl-CoA + 1-palmitoylglycerol 3-phosphate => Coenzyme A + PA(12:0/14:1(9Z)); catalyst: oleoyl-CoA: lysophosphatidate acyltransferase (LOA1, ALE1, TGL4, SLC1, TGL5)
4. Transport: PA(12:0/14:1(9Z)) [Mitochondrial Outer Membrane] => PA(12:0/14:1(9Z)) [Inner Membrane]; transporter: Ups1/Mdm35p heterodimer (UPS1, MDM35)
5. Transport: PA(12:0/14:1(9Z)) [Endoplasmic Reticulum] => PA(12:0/14:1(9Z)) [Mitochondrial Outer Membrane]; transporter: ERMES COMPLEX (MMM1, MDM12, MDM10, MDM34)
6. PA(12:0/14:1(9Z)) + Cytidine triphosphate + Hydrogen Ion => CDP-DG(12:0/14:1(9Z)) + Pyrophosphate; catalyst: Phosphatidate cytidylyltransferase (CDS1, TAM41); EC 2.7.7.41
7. CDP-DG(12:0/14:1(9Z)) + Glycerol 3-phosphate => Cytidine monophosphate + PGP(16:0/16:0) + Hydrogen Ion; catalyst: CDP-diacylglycerol--glycerol-3-phosphate 3-phosphatidyltransferase (PGS1); EC 2.7.8.5
8. Water + PGP(16:0/16:0) => PG(16:0/16:0) + Phosphate; catalyst: Phosphatidylglycerophosphatase GEP4, mitochondrial (GEP4); EC 3.1.3.27
9. PG(16:0/16:0) + CDP-DG(22:0/22:1(9Z)) => Cytidine monophosphate + Hydrogen Ion + CL(12:0/14:1(9Z)/22:0/22:1(9Z)); catalyst: Cardiolipin synthase (CMP-forming) (CRD1); EC 2.7.8.41
10. CL(12:0/14:1(9Z)/22:0/22:1(9Z)) => CL(12:0/14:1(9Z)/22:0/22:1(9Z)) (the change is not specified)
11. CL(12:0/14:1(9Z)/22:0/22:1(9Z)) => 1-MLCL(0:0/16:0/16:0/16:0); catalyst: lipase Cldp1 (CENPK1137D_3078)
12. 1-MLCL(0:0/16:0/16:0/16:0) => 2-MLCL(16:0/16:0/16:0/0:0)
13. 2-MLCL(16:0/16:0/16:0/0:0) => 2-MLCL(16:0/16:0/16:0/0:0) (the change is not specified)
14. 2-MLCL(16:0/16:0/16:0/0:0) => CL(12:0/14:1(9Z)/22:0/22:1(9Z)); catalyst: transacylase Taz1p (CENPK1137D_1833)

Proteins
Glycerol-3-phosphate O-acyltransferase 2 (GPT2, P36148); Glycerol-3-phosphate O-acyltransferase 1 (SCT1, P32784); acyl-CoA:lyso-phospholipid acyltransferase (ALE1, Q08548); Probable 1-acyl-sn-glycerol-3-phosphate acyltransferase (SLC1, P33333); Lipase 4 (TGL4, P36165); Lysophosphatidic acid:oleoyl-CoA acyltransferase 1 (LOA1, Q06508); Lipase 5 (TGL5, Q12043); CDP-diacylglycerol--glycerol-3-phosphate 3-phosphatidyltransferase (PGS1, P25578); Phosphatidate cytidylyltransferase, mitochondrial (TAM41, P53230); Phosphatidylglycerophosphatase GEP4, mitochondrial (GEP4, P38812); Protein UPS1, mitochondrial (UPS1, Q05776); Mitochondrial distribution and morphology protein 34 (MDM34, P53083); Phosphatidate cytidylyltransferase (CDS1, P38221); Mitochondrial distribution and morphology protein 35 (MDM35, O60200); Maintenance of mitochondrial morphology protein 1 (MMM1, P41800); Mitochondrial distribution and morphology protein 10 (MDM10, P18409); Mitochondrial distribution and morphology protein 12 (MDM12, Q92328); Cardiolipin synthase (CMP-forming) (CRD1, Q07560); lipase Cldp1 (CENPK1137D_3078, N1P9W4); transacylase Taz1p (CENPK1137D_1833, N1NWI7)

Metabolites
(2E)-Hexadecenoyl-CoA; 1-MLCL(0:0/16:0/16:0/16:0); 1-palmitoylglycerol 3-phosphate; 2-MLCL(16:0/16:0/16:0/0:0); CDP-DG(12:0/14:1(9Z)); CDP-DG(22:0/22:1(9Z)); CL(12:0/14:1(9Z)/22:0/22:1(9Z)); Coenzyme A; Cytidine monophosphate; Cytidine triphosphate; Glycerol 3-phosphate; Glycerone phosphate; Hydrogen Ion; NADP; NADPH; PA(12:0/14:1(9Z)); PG(16:0/16:0); PGP(16:0/16:0); Palmityl-CoA; Phosphate; Pyrophosphate; Water

References
PMID 8196651, PMID 7961476, PMID 15210723, PMID 7476212, PMID 8789261, PMID 9169874, PMID 11544256, PMID 8196765, PMID 24374639, PMID 7608137, PMID 1332308, PMID 8972579, PMID 8203164